Cardiolipin Biosynthesis CL(22:5(4Z,7Z,10Z,13Z,16Z)/22:5(4Z,7Z,10Z,13Z,16Z)/22:6(4Z,7Z,10Z,13Z,16Z,19Z)/18:4(6Z,9Z,12Z,15Z)) (SMP0254241)

Organism: Homo sapiens
Category: Metabolite Pathway / Metabolic

Description
Cardiolipin (CL) is an important component of the inner mitochondrial membrane where it constitutes about 20% of the total lipid composition. It is essential for the optimal function of numerous enzymes that are involved in mitochondrial energy metabolism (Wikipedia). Cardiolipin biosynthesis occurs mainly in the mitochondria, but there also exists an alternative synthesis route for CDP-diacylglycerol that takes place in the endoplasmic reticulum. This second route may supplement this pathway. All membrane-localized enzymes are coloured dark green in the image. First, dihydroxyacetone phosphate (or glycerone phosphate) from glycolysis is used by the cytosolic enzyme glycerol-3-phosphate dehydrogenase [NAD(+)] to synthesize sn-glycerol 3-phosphate. Second, the mitochondrial outer membrane enzyme glycerol-3-phosphate acyltransferase esterifies an acyl-group to the sn-1 position of sn-glycerol 3-phosphate to form 1-acyl-sn-glycerol 3-phosphate (lysophosphatidic acid or LPA). Third, the enzyme 1-acyl-sn-glycerol-3-phosphate acyltransferase converts LPA into phosphatidic acid (PA or 1,2-diacyl-sn-glycerol 3-phosphate) by esterifying an acyl-group to the sn-2 position of the glycerol backbone. PA is then transferred to the inner mitochondrial membrane to continue cardiolipin synthesis. Fourth, magnesium-dependent phosphatidate cytidylyltransferase catalyzes the conversion of PA into CDP-diacylglycerol. Fifth, CDP-diacylglycerol--glycerol-3-phosphate 3-phosphatidyltransferase synthesizes phosphatidylglycerophosphate (PGP). Sixth, phosphatidylglycerophosphatase and protein-tyrosine phosphatase dephosphorylates PGP to form phosphatidylglycerol (PG). Last, cardiolipin synthase catalyzes the synthesis of cardiolipin by transferring a phosphatidyl group from a second CDP-diacylglycerol to PG. It requires a divalent metal cation cofactor.

References
PMID 16678169, PMID 21173190, PMID 22409430, PMID 18238778, PMID 24549054, PMID 7772607, PMID 14702039, PMID 17974005